One subsystem of output_orthofinder_from_ec042 (PaulineGHG/aucomana), a genome-scale metabolic model of an organism or community that the file does not name: 5 reactions and 7 genes.

1. ribonucleoside-diphosphate reductase 1
   CDP + a reduced thioredoxin => dCDP + an oxidized thioredoxin + H2O  (cytosol)
   Genes: (UTI89_C2516) or (UTI89_C3036) or (UTI89_C2515) or (UTI89_C3035)

2. deoxyuridine 5'-triphosphate nucleotidohydrolase
   dUTP + H2O => H+ + dUMP + diphosphate  (cytosol)
   Genes: UTI89_C4184

3. thymidylate synthase
   a 5,10-methylenetetrahydrofolate + dUMP => dTMP + a 7,8-dihydrofolate  (cytosol)
   Genes: UTI89_C3229

4. Thymidylate kinase
   ATP + dTMP => ADP + dTDP  (cytosol)
   Genes: UTI89_C1225

5. ribonucleoside-diphosphate reductase 1
   UDP + a reduced thioredoxin => dUDP + an oxidized thioredoxin + H2O  (cytosol)
   Genes: (UTI89_C2516) or (UTI89_C3036) or (UTI89_C2515) or (UTI89_C3035)

Subsystem: pyrimidine deoxyribonucleotides de novo biosynthesis I